Path2Models BMID000000140719: Tryptophan metabolism
Organism: Halothermothrix orenii (strain H 168 / OCM 544 / DSM 9562)
8 reactions and 8 genes.
The model assigns no subsystems; reactions are grouped by the KEGG pathway of their KEGG reaction, so a group may be only a fragment of its pathway. Arrows are two-way because the pipeline did not curate directions.

- H2O + N-formylanthranilate ⇌ H(+) + anthranilate + formate in the intracellular. N-Formylanthranilate amidohydrolase (EC 3.5.1.9), encoded by Hore_16260.
- H(+) + L-kynurenine zwitterion + formate ⇌ N-formyl-L-kynurenine zwitterion + H2O in the intracellular. N-Formyl-L-kynurenine amidohydrolase (EC 3.5.1.9), encoded by Hore_16260.
- H2O + 5-hydroxy-N-formylkynurenine ⇌ H(+) + 5-hydroxy-L-kynurenine + formate in the intracellular. Aryl-formylamine amidohydrolase (EC 3.5.1.9), encoded by Hore_16260.
- H2O + L-tryptophan zwitterion ⇌ NH4(+) + pyruvate + indole in the intracellular. L-tryptophan indole-lyase (deaminating; pyruvate-forming) (EC 4.1.99.1), encoded by Hore_20900 or MetaCyc_GHB1_2160_MONOMER.
- H2O + indole-3-acetamide ⇌ NH4(+) + indole-3-acetate in the intracellular. Indole-3-acetamide amidohydrolase (EC 3.5.1.4), encoded by MetaCyc_GHB1_256_MONOMER.
- H(+) + indole-3-acetonitrile + 2 H2O ⇌ H(+) + NH4(+) + indole-3-acetate in the intracellular. 3-Indoleacetonitrile aminohydrolase (EC 3.5.5.1), encoded by MetaCyc_GHB1_781_MONOMER or MetaCyc_GHB1_782_MONOMER or MetaCyc_GHB1_1453_MONOMER or MetaCyc_GHB1_2372_MONOMER.
- H2O + crotonoyl-CoA(4-) ⇌ (S)-3-hydroxybutanoyl-CoA(4-) in the intracellular. (S)-3-Hydroxybutanoyl-CoA hydro-lyase (EC 4.2.1.-, 4.2.1.116, 4.2.1.17, 4.2.1.55), no gene assigned.
- H2O + quinolinate(2-) ⇌ cis,cis-2-amino-3-(3-oxoprop-1-enyl)but-2-enedioate in the intracellular. R04293, no gene assigned.

Genes: Hore_16260, Hore_20900, MetaCyc_GHB1_2160_MONOMER, MetaCyc_GHB1_256_MONOMER, MetaCyc_GHB1_781_MONOMER, MetaCyc_GHB1_782_MONOMER, MetaCyc_GHB1_1453_MONOMER, MetaCyc_GHB1_2372_MONOMER